AGORA2 Staphylococcus aureus M0946: Galactose metabolism
Organism: Staphylococcus aureus M0946
9 reactions and 8 genes.

1. 6-phospho-beta-galactosidase (6PGALSZ), EC 3.2.1.85
   H2O + Lactose 6-phosphate ⇌ 6-Phospho-D-galactose + D-glucose  (cytosol)

2. 6-phospho-beta-galactosidase (6PGALSZ2i), EC 3.2.1.85
   H2O + Lactose 6-phosphate ⇌ 6-Phospho-D-galactose + beta D-glucose  (cytosol)
   Genes: WUK_RS09475

3. galactose-6-phosphate isomerase (GAL6PI), EC 5.3.1.26
   6-Phospho-D-galactose ⇌ D-Tagatose 6-phosphate  (cytosol)
   Genes: WUK_RS09445 or WUK_RS09450

4. Galactitol-1-phosphate dehydrogenase (GLTPD), EC 1.1.1.251
   Galactitol 1-phosphate + NAD+ ⇌ H+ + NADH + D-Tagatose 6-phosphate  (cytosol)
   Genes: WUK_RS05845

5. Galactokinase (GALK), EC 2.7.1.6
   ATP + D-Galactose → ADP + D-galactopyranose 1-phosphate + H+  (cytosol)

6. UDPglucose-Hexose-1-Phosphate Uridylyltransferase (UGLT), EC 2.7.7.12
   D-galactopyranose 1-phosphate + UDPglucose ⇌ D-Glucose 1-phosphate + UDP-D-galactose(2-)  (cytosol)

7. UTP-Glucose-1-Phosphate Uridylyltransferase (GALU), EC 2.7.7.9
   D-Glucose 1-phosphate + H+ + UTP ⇌ Diphosphate + UDPglucose  (cytosol)
   Genes: WUK_RS08015

8. UDPglucose 4-Epimerase (UDPG4E), EC 5.1.3.2
   UDPglucose ⇌ UDP-D-galactose(2-)  (cytosol)
   Genes: WUK_RS06395 or WUK_RS06220

9. Tagatose-bisphosphate aldolase (TGBPA), EC 4.1.2.40
   D-Tagatose 1,6-biphosphate ⇌ Dihydroxyacetone phosphate + Glyceraldehyde 3-phosphate  (cytosol)
   Genes: WUK_RS09460